# 2-Oxocarboxylic acid metabolism - Janthinobacterium sp. Marseille
KEGG pathway mms01210
Organism: Janthinobacterium sp. Marseille (Prokaryotes > Bacteria > Betaproteobacteria > Janthinobacterium)
Projected from a reference pathway through KEGG orthologs, so not all of it need apply to this organism.
Only part of this genome's gene assignments is listed here.
Class: Pathway map

2-Oxocarboxylic acids, also called 2-oxo acids and alpha-keto acids, are the most elementary set of metabolites that includes pyruvate (2-oxopropanoate), 2-oxobutanoate, oxaloacetate (2-oxosuccinate) and 2-oxoglutarate. This diagram illustrates the architecture of chain extension and modification reaction modules for 2-oxocarboxylic acids. The chain extension module RM001 is a tricarboxylic pathway where acetyl-CoA derived carbon is used to extend the chain length by one. The chain modification modules RM002 (including RM032) and RM033, together with a reductive amination step (RC00006 or RC00036), generate basic and branched-chain amino acids, respectively. The modification module RM030 is used in the biosynthesis of glucosinolates, a class of plant secondary metabolites, for conversion to oxime followed by addition of thio-glucose moiety. Furthermore, the chain extension from 2-oxoadipate to 2-oxosuberate is followed by coenzyme B biosynthesis in methonogenic archaea.

Valine/isoleucine biosynthesis, pyruvate => valine / 2-oxobutanoate => isoleucine (module M00019, complete in this genome)
(1) Pyruvate => (S)-2-Acetolactate. (S)-2-Acetolactate + CO2 <=> 2 Pyruvate (R00226, EC 2.2.1.6). Catalysed by acetolactate synthase I/II/III large subunit: ilvB (mma_2150); acetolactate synthase I/III small subunit: ilvH (mma_2149).
(2) (S)-2-Acetolactate <=> 3-Hydroxy-3-methyl-2-oxobutanoic acid (R05071, EC 1.1.1.86). Catalysed by ketol-acid reductoisomerase: ilvC (mma_2148).
(3) 3-Hydroxy-3-methyl-2-oxobutanoic acid => (R)-2,3-Dihydroxy-3-methylbutanoate. (R)-2,3-Dihydroxy-3-methylbutanoate + NADP+ <=> 3-Hydroxy-3-methyl-2-oxobutanoic acid + NADPH + H+ (R04440, EC 1.1.1.86). Catalysed by ketol-acid reductoisomerase: ilvC.
  Alternative to steps 2-3: (S)-2-Acetolactate => (R)-2,3-Dihydroxy-3-methylbutanoate. (R)-2,3-Dihydroxy-3-methylbutanoate + NADP+ <=> (S)-2-Acetolactate + NADPH + H+ (R04439, EC 1.1.1.86). Catalysed by ketol-acid reductoisomerase: ilvC.
(4) (R)-2,3-Dihydroxy-3-methylbutanoate => 3-Methyl-2-oxobutanoic acid. (R)-2,3-Dihydroxy-3-methylbutanoate <=> 3-Methyl-2-oxobutanoic acid + H2O (R04441, EC 4.2.1.9). Catalysed by dihydroxy-acid dehydratase: ilvD (mma_0652).
(5) 3-Methyl-2-oxobutanoic acid <=> L-Valine. L-Valine + 2-Oxoglutarate <=> 3-Methyl-2-oxobutanoic acid + L-Glutamate (R01214, EC 2.6.1.42). Catalysed by branched-chain amino acid aminotransferase: ilvE (mma_2848).
(6) New starting compound: 2-Oxobutanoate => (S)-2-Aceto-2-hydroxybutanoate. Pyruvate + 2-Oxobutanoate <=> (S)-2-Aceto-2-hydroxybutanoate + CO2 (R08648, EC 2.2.1.6). Catalysed by acetolactate synthase I/II/III large subunit: ilvB; acetolactate synthase I/III small subunit: ilvH.
(7) (S)-2-Aceto-2-hydroxybutanoate <=> (R)-3-Hydroxy-3-methyl-2-oxopentanoate (R05069, EC 1.1.1.86). Catalysed by ketol-acid reductoisomerase: ilvC.
(8) (R)-3-Hydroxy-3-methyl-2-oxopentanoate => (R)-2,3-Dihydroxy-3-methylpentanoate. (R)-2,3-Dihydroxy-3-methylpentanoate + NADP+ <=> (R)-3-Hydroxy-3-methyl-2-oxopentanoate + NADPH + H+ (R05068, EC 1.1.1.86). Catalysed by ketol-acid reductoisomerase: ilvC.
(9) (R)-2,3-Dihydroxy-3-methylpentanoate => (S)-3-Methyl-2-oxopentanoic acid. (R)-2,3-Dihydroxy-3-methylpentanoate <=> (S)-3-Methyl-2-oxopentanoic acid + H2O (R05070, EC 4.2.1.9). Catalysed by dihydroxy-acid dehydratase: ilvD.
(10) (S)-3-Methyl-2-oxopentanoic acid <=> L-Isoleucine. L-Isoleucine + 2-Oxoglutarate <=> (S)-3-Methyl-2-oxopentanoic acid + L-Glutamate (R02199, EC 2.6.1.42). Catalysed by branched-chain amino acid aminotransferase: ilvE.

Citrate cycle, first carbon oxidation, oxaloacetate => 2-oxoglutarate (module M00010, complete in this genome)
(1) Oxaloacetate + Acetyl-CoA => Citrate. Citrate + CoA <=> Acetyl-CoA + H2O + Oxaloacetate (R00351, EC 2.3.3.1, 2.3.3.5). Catalysed by citrate synthase: gltA (mma_1511); 2-methylcitrate synthase: prpC (mma_3488).
(2) Citrate => Isocitrate. Citrate <=> cis-Aconitate + H2O (R01325, EC 4.2.1.3). Catalysed by aconitate hydratase A / 2-methylisocitrate dehydratase: acnA (mma_1501). Then: Isocitrate <=> cis-Aconitate + H2O (R01900, EC 4.2.1.3). Catalysed by aconitate hydratase A / 2-methylisocitrate dehydratase: acnA. Alternatively: Citrate <=> Isocitrate (R01324, EC 4.2.1.3). Catalysed by aconitate hydratase A / 2-methylisocitrate dehydratase: acnA.
(3) Isocitrate => 2-Oxoglutarate. Isocitrate + NADP+ <=> Oxalosuccinate + NADPH + H+ (R01899, EC 1.1.1.42). Catalysed by isocitrate dehydrogenase: icd (mma_3692). Then: Oxalosuccinate <=> 2-Oxoglutarate + CO2 (R00268, EC 1.1.1.42). Catalysed by isocitrate dehydrogenase: icd. Alternatively: Isocitrate + NADP+ <=> 2-Oxoglutarate + CO2 + NADPH + H+ (R00267, EC 1.1.1.42). Catalysed by isocitrate dehydrogenase: icd. Alternatively: Isocitrate + NAD+ <=> 2-Oxoglutarate + CO2 + NADH + H+ (R00709, EC 1.1.1.41). Catalysed by isocitrate dehydrogenase (NAD+): idh (mma_3499).

Ornithine biosynthesis, glutamate => ornithine (module M00028, complete in this genome)
(1) L-Glutamate => N-Acetyl-L-glutamate. Acetyl-CoA + L-Glutamate <=> CoA + N-Acetyl-L-glutamate (R00259, EC 2.3.1.1). Catalysed by glutamate N-acetyltransferase / amino-acid N-acetyltransferase: argJ (mma_3004); amino-acid N-acetyltransferase: argA (mma_1179); N-acetylglutamate synthase: mma_1580.
(2) N-Acetyl-L-glutamate => N-Acetyl-L-glutamate 5-phosphate. ATP + N-Acetyl-L-glutamate <=> ADP + N-Acetyl-L-glutamate 5-phosphate (R02649, EC 2.7.2.8). Catalysed by acetylglutamate kinase: argB (mma_3235).
(3) N-Acetyl-L-glutamate 5-phosphate => N-Acetyl-L-glutamate 5-semialdehyde. N-Acetyl-L-glutamate 5-semialdehyde + Orthophosphate + NADP+ <=> N-Acetyl-L-glutamate 5-phosphate + NADPH + H+ (R03443, EC 1.2.1.38). Catalysed by N-acetyl-gamma-glutamyl-phosphate reductase: argC (mma_0296).
(4) N-Acetyl-L-glutamate 5-semialdehyde => N-Acetylornithine. N-Acetylornithine + 2-Oxoglutarate <=> N-Acetyl-L-glutamate 5-semialdehyde + L-Glutamate (R02283, EC 2.6.1.11). Catalysed by acetylornithine/N-succinyldiaminopimelate aminotransferase: argM (mma_0683).
(5) N-Acetylornithine => L-Ornithine. N-Acetylornithine + L-Glutamate <=> L-Ornithine + N-Acetyl-L-glutamate (R02282, EC 2.3.1.35). Catalysed by glutamate N-acetyltransferase / amino-acid N-acetyltransferase: argJ.

Leucine biosynthesis, 2-oxoisovalerate => 2-oxoisocaproate (module M00432, complete in this genome)
(1) 3-Methyl-2-oxobutanoic acid + Acetyl-CoA => alpha-Isopropylmalate. alpha-Isopropylmalate + CoA <=> Acetyl-CoA + 3-Methyl-2-oxobutanoic acid + H2O (R01213, EC 2.3.3.13). Catalysed by 2-isopropylmalate synthase: leuA2 (mma_1198), leuA1 (mma_2145).
(2) alpha-Isopropylmalate => (2R,3S)-3-Isopropylmalate. alpha-Isopropylmalate <=> 2-Isopropylmaleate + H2O (R03968, EC 4.2.1.33). Catalysed by 3-isopropylmalate/(R)-2-methylmalate dehydratase large subunit: leuC1 (mma_2172), leuC2 (mma_2343); 3-isopropylmalate/(R)-2-methylmalate dehydratase small subunit: leuD1 (mma_2170), leuD2 (mma_2344). Then: (2R,3S)-3-Isopropylmalate <=> 2-Isopropylmaleate + H2O (R04001, EC 4.2.1.33). Catalysed by 3-isopropylmalate/(R)-2-methylmalate dehydratase large subunit: leuC1, leuC2; 3-isopropylmalate/(R)-2-methylmalate dehydratase small subunit: leuD1, leuD2.
(3) (2R,3S)-3-Isopropylmalate => 4-Methyl-2-oxopentanoate. (2R,3S)-3-Isopropylmalate + NAD+ <=> (2S)-2-Isopropyl-3-oxosuccinate + NADH + H+ (R04426, EC 1.1.1.85). Catalysed by 3-isopropylmalate dehydrogenase: leuB (mma_2169). Then: 4-Methyl-2-oxopentanoate + CO2 <=> (2S)-2-Isopropyl-3-oxosuccinate (R01652). Non-enzymatic.

Ectoine biosynthesis, aspartate => ectoine (module M00033, complete in this genome)
(1) L-Aspartate => 4-Phospho-L-aspartate. ATP + L-Aspartate <=> ADP + 4-Phospho-L-aspartate (R00480, EC 2.7.2.4). Catalysed by aspartate kinase: lysC (mma_2104).
(2) 4-Phospho-L-aspartate => L-Aspartate 4-semialdehyde. L-Aspartate 4-semialdehyde + Orthophosphate + NADP+ <=> 4-Phospho-L-aspartate + NADPH + H+ (R02291, EC 1.2.1.11). Catalysed by aspartate-semialdehyde dehydrogenase: asd (mma_2168).
(3) L-Aspartate 4-semialdehyde => L-2,4-Diaminobutanoate. L-Glutamate + L-Aspartate 4-semialdehyde <=> 2-Oxoglutarate + L-2,4-Diaminobutanoate (R06977, EC 2.6.1.76). Catalysed by diaminobutyrate-2-oxoglutarate transaminase: ectB (mma_3600).
(4) L-2,4-Diaminobutanoate => N(gamma)-Acetyldiaminobutyrate. L-2,4-Diaminobutanoate + Acetyl-CoA <=> N(gamma)-Acetyldiaminobutyrate + CoA (R06978, EC 2.3.1.178). Catalysed by L-2,4-diaminobutyric acid acetyltransferase: ectA (mma_3601).
(5) N(gamma)-Acetyldiaminobutyrate => Ectoine. N(gamma)-Acetyldiaminobutyrate <=> H2O + Ectoine (R06979, EC 4.2.1.108). Catalysed by L-ectoine synthase: ectC (mma_3599).

Isoleucine biosynthesis, pyruvate => 2-oxobutanoate (module M00535, partly present)
(1) Pyruvate => (R)-2-Methylmalate. Reaction R07399.
(2) (R)-2-Methylmalate => 2-Methylmaleate. (R)-2-Methylmalate <=> 2-Methylmaleate + H2O (R03896, EC 4.2.1.35). Catalysed by 3-isopropylmalate/(R)-2-methylmalate dehydratase large subunit: leuC1, leuC2; 3-isopropylmalate/(R)-2-methylmalate dehydratase small subunit: leuD1, leuD2.
(3) 2-Methylmaleate => D-erythro-3-Methylmalate. 2-Methylmaleate + H2O <=> D-erythro-3-Methylmalate (R03898, EC 4.2.1.35). Catalysed by 3-isopropylmalate/(R)-2-methylmalate dehydratase large subunit: leuC1, leuC2; 3-isopropylmalate/(R)-2-methylmalate dehydratase small subunit: leuD1, leuD2.
(4) D-erythro-3-Methylmalate => 2-Oxobutanoate. 2-Oxobutanoate + CO2 + NADH + H+ <=> D-erythro-3-Methylmalate + NAD+ (R00994, EC 1.1.1.85). Catalysed by 3-isopropylmalate dehydrogenase: leuB.

Further reactions
  2-Oxoglutarate <=> L-Glutamate. L-Alanine + 2-Oxoglutarate <=> Pyruvate + L-Glutamate (R00258, EC 2.6.1.2). Catalysed by alanine-synthesizing transaminase: aspB1 (mma_1311).
  2-Oxoglutarate => Succinyl-CoA. 2-Oxoglutarate + CoA + NAD+ <=> Succinyl-CoA + CO2 + NADH + H+ (R08549, EC 1.2.1.105). Catalysed by 2-oxoglutarate dehydrogenase E1 component: sucA (mma_1512); dihydrolipoyl dehydrogenase: lpdA (mma_0676), pdhD1 (mma_1514), pdhD2 (mma_3575); 2-oxoglutarate dehydrogenase E2 component (dihydrolipoamide succinyltransferase): sucB (mma_1513).
  2-Oxoadipate => Glutaryl-CoA. 2-Oxoadipate + CoA + NAD+ <=> Glutaryl-CoA + CO2 + NADH + H+ (R01933, EC 1.2.1.-). Catalysed by dihydrolipoyl dehydrogenase: lpdA, pdhD1, pdhD2; 2-oxoglutarate dehydrogenase E2 component (dihydrolipoamide succinyltransferase): sucB.
  2-Oxoadipate <=> L-2-Aminoadipate. L-2-Aminoadipate + 2-Oxoglutarate <=> 2-Oxoadipate + L-Glutamate (R01939, EC 2.6.1.39). Catalysed by 2-aminoadipate transaminase: aro8 (mma_0702).
  Pyruvate => Acetyl-CoA. Pyruvate + CoA + NAD+ <=> Acetyl-CoA + CO2 + NADH + H+ (R00209, EC 1.2.1.104). Catalysed by pyruvate dehydrogenase E1 component: aceE1 (mma_0673), aceE2 (mma_1883); dihydrolipoyl dehydrogenase: lpdA, pdhD1, pdhD2; pyruvate dehydrogenase E2 component (dihydrolipoyllysine-residue acetyltransferase): aceF (mma_0674).
  3-Methyl-2-oxobutanoic acid => 2-Methylpropanoyl-CoA. 3-Methyl-2-oxobutanoic acid + CoA + NAD+ <=> 2-Methylpropanoyl-CoA + CO2 + NADH + H+ (R01210, EC 1.2.1.25). Catalysed by dihydrolipoyl dehydrogenase: lpdA, pdhD1, pdhD2.
  2-Oxobutanoate <=> (S)-2-Aminobutanoate. (S)-2-Aminobutanoate + 2-Oxoglutarate <=> 2-Oxobutanoate + L-Glutamate (R10991, EC 2.6.1.42). Catalysed by branched-chain amino acid aminotransferase: ilvE.
  (S)-3-Methyl-2-oxopentanoic acid => (S)-2-Methylbutanoyl-CoA. (S)-3-Methyl-2-oxopentanoic acid + CoA + NAD+ <=> (S)-2-Methylbutanoyl-CoA + CO2 + NADH + H+ (R03171, EC 1.2.1.25). Catalysed by dihydrolipoyl dehydrogenase: lpdA, pdhD1, pdhD2.
  alpha-Isopropylmalate => (2R,3S)-3-Isopropylmalate. (2R,3S)-3-Isopropylmalate <=> alpha-Isopropylmalate (R10170, EC 4.2.1.33). Catalysed by 3-isopropylmalate/(R)-2-methylmalate dehydratase large subunit: leuC1, leuC2; 3-isopropylmalate/(R)-2-methylmalate dehydratase small subunit: leuD1, leuD2.
  (2R,3S)-3-Isopropylmalate => 4-Methyl-2-oxopentanoate. (2R,3S)-3-Isopropylmalate + NAD+ <=> 4-Methyl-2-oxopentanoate + CO2 + NADH + H+ (R10052, EC 1.1.1.85). Catalysed by 3-isopropylmalate dehydrogenase: leuB.
  4-Methyl-2-oxopentanoate <=> L-Leucine. L-Leucine + 2-Oxoglutarate <=> 4-Methyl-2-oxopentanoate + L-Glutamate (R01090, EC 2.6.1.42). Catalysed by branched-chain amino acid aminotransferase: ilvE.
  4-Methyl-2-oxopentanoate => 3-Methylbutanoyl-CoA. 4-Methyl-2-oxopentanoate + CoA + NAD+ <=> 3-Methylbutanoyl-CoA + CO2 + NADH + H+ (R01651, EC 1.2.1.25). Catalysed by dihydrolipoyl dehydrogenase: lpdA, pdhD1, pdhD2.
  L-Alanine <=> Pyruvate. L-Alanine + Glyoxylate <=> Pyruvate + Glycine (R00369, EC 2.6.1.44, 2.6.1.-). Catalysed by alanine-glyoxylate transaminase / serine-glyoxylate transaminase / serine-pyruvate transaminase: mma_0436; 2-aminoadipate transaminase: aro8.
  2-(2'-Methylthio)ethylmalic acid <=> 3-(2'-Methylthio)ethylmalic acid (R08620, EC 4.2.1.170). Catalysed by 3-isopropylmalate/(R)-2-methylmalate dehydratase large subunit: leuC1, leuC2.
  Links 2-Oxo-5-methylthiopentanoic acid and Homomethionine. 2-Oxo-5-methylthiopentanoic acid + L-Amino acid <=> Homomethionine + 2-Oxo acid (R08622, EC 2.6.1.-). Catalysed by branched-chain amino acid aminotransferase: ilvE.
  2-(3'-Methylthio)propylmalic acid <=> 3-(3'-Methylthio)propylmalic acid (R08624, EC 4.2.1.170). Catalysed by 3-isopropylmalate/(R)-2-methylmalate dehydratase large subunit: leuC1, leuC2.
  Links 2-Oxo-6-methylthiohexanoic acid and Dihomomethionine. 2-Oxo-6-methylthiohexanoic acid + L-Amino acid <=> Dihomomethionine + 2-Oxo acid (R08626, EC 2.6.1.-). Catalysed by branched-chain amino acid aminotransferase: ilvE.
  2-(4'-Methylthio)butylmalic acid <=> 3-(4'-Methylthio)butylmalic acid (R08628, EC 4.2.1.170). Catalysed by 3-isopropylmalate/(R)-2-methylmalate dehydratase large subunit: leuC1, leuC2.
  2-(5'-Methylthio)pentylmalic acid <=> 3-(5'-Methylthio)pentylmalic acid (R08634, EC 4.2.1.170). Catalysed by 3-isopropylmalate/(R)-2-methylmalate dehydratase large subunit: leuC1, leuC2.
  2-(6'-Methylthio)hexylmalic acid <=> 3-(6'-Methylthio)hexylmalic acid (R08641, EC 4.2.1.170). Catalysed by 3-isopropylmalate/(R)-2-methylmalate dehydratase large subunit: leuC1, leuC2.
  2-(7'-Methylthio)heptylmalic acid <=> 3-(7'-Methylthio)heptylmalic acid (R08645, EC 4.2.1.170). Catalysed by 3-isopropylmalate/(R)-2-methylmalate dehydratase large subunit: leuC1, leuC2.

Modules complete in this genome
  Valine/isoleucine biosynthesis, pyruvate => valine / 2-oxobutanoate => isoleucine (M00019)
  Ornithine biosynthesis, glutamate => ornithine (M00028)
  Ectoine biosynthesis, aspartate => ectoine (M00033)
  Citrate cycle, first carbon oxidation, oxaloacetate => 2-oxoglutarate (M00010)
  Citrate cycle, second carbon oxidation, 2-oxoglutarate => oxaloacetate (M00011)
  Leucine biosynthesis, 2-oxoisovalerate => 2-oxoisocaproate (M00432)
  Pyruvate oxidation, pyruvate => acetyl-CoA (M00307)

Related pathways
  Citrate cycle (TCA cycle); Arginine biosynthesis; Alanine, aspartate and glutamate metabolism; Glycine, serine and threonine metabolism; Cysteine and methionine metabolism; Valine, leucine and isoleucine biosynthesis; Lysine biosynthesis; Lysine degradation; Pyruvate metabolism; Propanoate metabolism; Methane metabolism
